Organism: Bacteroides caccae ATCC 43185
Category: Metabolite Pathway / Metabolic
Propagated by homology from SMP0653518

Description
The metabolism of 1-Acyl-sn-glycero-3-phosphoethanolamine compounds represents a tightly coordinated sequence of biosynthetic and degradative processes that connect lipid metabolism with central carbon pathways such as glycolysis. The pathway typically begins with the formation of glycerol 3-phosphate, generated through the NADPH-dependent reduction of dihydroxyacetone phosphate (DHAP) by glycerol-3-phosphate dehydrogenase, linking the lipid pathway to glycolytic intermediates. This glycerol 3-phosphate then serves as a foundational scaffold for phospholipid biosynthesis. In the first acylation step, glycerol-3-phosphate acyltransferase transfers an acyl group from a corresponding acyl-CoA (such as lauroyl-, myristoyl-, or palmitoyl-CoA) to the sn-1 position, producing a lysophosphatidic acid (LysoPA) species. A second acyl chain, typically unsaturated, is added at the sn-2 position by 1-acylglycerol-3-phosphate O-acyltransferase, forming a fully acylated phosphatidic acid (PA). This PA is then activated by CDP-diglyceride synthetase using cytidine triphosphate (CTP) to yield CDP-diacylglycerol (CDP-DG), a key intermediate in the biosynthesis of phospholipids. Through the action of phosphatidylserine synthase, L-serine is incorporated to form phosphatidylserine (PS), which is subsequently decarboxylated by phosphatidylserine decarboxylase to produce phosphatidylethanolamine (PE). This PE can then undergo N-acylation of its ethanolamine headgroup, catalyzed by phospholipase A1, which transfers an additional acyl group (often saturated) from an acyl-CoA to form 1-Acyl-sn-glycero-3-phosphoethanolamine (N-acyl-PE). At this point, the N-acyl-PE molecule may function as a membrane-associated signaling or structural lipid. However, it can also be routed back into central metabolism. Glycerophosphoryl diester phosphodiesterase hydrolyzes the compound to yield 1-acyl-sn-glycerol 3-phosphate, ethanolamine, and a proton. The liberated ethanolamine is further catabolized by ethanolamine ammonia-lyase, which converts it into acetaldehyde and ammonia. Acetaldehyde is then oxidized by acetaldehyde dehydrogenase in the presence of NAD⁺ and Coenzyme A to form acetyl-CoA, a core metabolic intermediate that feeds directly into the TCA cycle or glycolysis via the acetyl-CoA.

Pathway: 2-Acyl-sn-glycero-3-phosphoethanolamine (N-C16:0) metabolism (SMP0691992)